Lactobacillus acetotolerans strain UBA4840 (Tjmoutinho/Lactobacillus): Chloroalkane and chloroalkene degradation
Organism: Lactobacillus acetotolerans
3 reactions and 2 genes.
The model file names no subsystems; reactions are grouped by the subsystem or pathway that their identifiers have in BiGG, VMH, KEGG or MetaCyc, so a group may be only a fragment of its pathway.

- NAD + trans-3-Chloro-2-propene-1-ol <=> NADH + H+ + 3-Chloroallyl aldehyde in the cytosol. trans-3-Chloro-2-propene-1-ol:NAD+ oxidoreductase (EC 1.1.1.1), encoded by 1600_._18_._peg_._851.
- NAD + cis-3-Chloro-2-propene-1-ol <=> NADH + H+ + cis-3-Chloroallyl aldehyde in the cytosol. cis-3-Chloro-2-propene-1-ol:NAD+ oxidoreductase (EC 1.1.1.1), encoded by 1600_._18_._peg_._851.
- H2O + Dichloromethane <=> Formaldehyde + 2 H+ + 2 Cl- in the cytosol. dichloromethane chloride-lyase (adding H2O; chloride-hydrolysing; formaldehyde-forming) (EC 4.5.1.3), encoded by 1600_._18_._peg_._1035.

Genes: 1600_._18_._peg_._851, 1600_._18_._peg_._1035